SRR9222088.asm1 (Gibbons-Lab/2021_microbiome_course_data): Transport, Outer Membrane
Organism: an organism or community that the file does not name
66 reactions and 11 genes.
The model file names no subsystems; reactions are grouped by the subsystem or pathway that their identifiers have in BiGG, VMH, KEGG or MetaCyc, so a group may be only a fragment of its pathway.

1. 2 5 diketo D gluconate transport via diffusion  extracellular to periplasm
   2,5-diketo-D-gluconate [extracellular space] ⇌ 2,5-diketo-D-gluconate [periplasm]

2. Trans 4 hydroxy L proline transport  extracellular
   Trans 4 Hydroxy L proline [extracellular space] ⇌ Trans 4 Hydroxy L proline [periplasm]

3. 6 acetylthiohexanoic acid transport via diffusion  extracellular to periplasm
   6 acetylthiohexanoic acid [extracellular space] → 6 acetylthiohexanoic acid [periplasm]

4. Adenosine transport via diffusion (extracellular to periplasm)
   Adenosine [extracellular space] ⇌ Adenosine [periplasm]

5. L Alaninylhistidine transport via diffusion  extracellular to periplasm
   L alaninylhistidine [extracellular space] ⇌ L alaninylhistidine [periplasm]

6. L Alaninylleucine transport via diffusion  extracellular to periplasm
   L alaninylleucine [extracellular space] ⇌ L alaninylleucine [periplasm]

7. L Alaninylthreonine transport via diffusion  extracellular to periplasm
   L alaninylthreonine [extracellular space] ⇌ L alaninylthreonine [periplasm]

8. L Alaninyltryptophan transport via diffusion  extracellular to periplasm
   L alaninyltryptophan [extracellular space] ⇌ L alaninyltryptophan [periplasm]

9. Ampicilin transport  extracellular
   Ampicillin [extracellular space] ⇌ Ampicillin [periplasm]

10. Benzoate transport via diffusion (extracellular to periplasm)
   Benzoate [extracellular space] ⇌ Benzoate [periplasm]

11. Chloramphenicol transport via TolC system
   Chloramphenicol [periplasm] + H+ [periplasm] → Chloramphenicol [extracellular space] + H+ [cytosol]
   Genes: (k141_156_2 and k141_156_3) or (k141_156_2 and k141_156_3 and k141_156_4) or (k141_94_68 and k141_94_69 and k141_94_70)

12. Co transport via diffusion (extracellular to periplasm)
   Carbon monoxide [extracellular space] ⇌ Carbon monoxide [periplasm]
   Genes: none (spontaneous)

13. Cupper transport via ton system  extracellular
   Copper [extracellular space] + H+ [periplasm] → Copper [periplasm] + H+ [cytosol]
   Genes: k141_30_34 and k141_30_35

14. Fatty acid (dodecanoate) transport via facilitated irreversible diffusion (extracellular to periplasm)
   Dodecanoate (n-C12:0) [extracellular space] → Dodecanoate (n-C12:0) [periplasm]
   Genes: k141_44_12

15. Doxorubicin transport via TolC system
   Doxorubicin [periplasm] + H+ [periplasm] → Doxorubicin [extracellular space] + H+ [cytosol]
   Genes: k141_156_2 and k141_156_3

16. Ferric-dicitrate transport via ton system (extracellular)
   Fe(III)dicitrate [extracellular space] + H+ [periplasm] → Fe(III)dicitrate [periplasm] + H+ [cytosol]
   Genes: (k141_30_34 and k141_30_35) or (k141_190_25 and k141_30_34 and k141_30_35)

17. Fe-enterobactin transport via ton system (extracellular)
   Fe-enterobactin [extracellular space] + H+ [periplasm] → Fe-enterobactin [periplasm] + H+ [cytosol]
   Genes: (k141_30_34 and k141_30_35) or (k141_190_25 and k141_30_34 and k141_30_35)

18. Fusidic acid transport via TolC system
   Fusidic acid [periplasm] + H+ [periplasm] → Fusidic acid [extracellular space] + H+ [cytosol]
   Genes: k141_156_2 and k141_156_3

19. L Glycinylglutamine transport via diffusion  extracellular to periplasm
   L glycinylglutamine [extracellular space] ⇌ L glycinylglutamine [periplasm]

20. L Histidinylglycine transport via diffusion  extracellular to periplasm
   L glycinylglutamate [extracellular space] ⇌ L glycinylglutamate [periplasm]

21. L Glycinylglycine transport via diffusion  extracellular to periplasm
   Glycylglycine [extracellular space] ⇌ Glycylglycine [periplasm]

22. L Glycinylmethionine transport via diffusion  extracellular to periplasm
   L Glycinylmethionine [extracellular space] ⇌ L Glycinylmethionine [periplasm]

23. L GlyPhe transport via diffusion  extracellular to periplasm
   Glycylphenylalanine [extracellular space] ⇌ Glycylphenylalanine [periplasm]

24. L Glycinylserine transport via diffusion  extracellular to periplasm
   L glycinylserine [extracellular space] ⇌ L glycinylserine [periplasm]

25. Bicarbonate transport via diffusion (extracellular to periplasm)
   Bicarbonate [extracellular space] ⇌ Bicarbonate [periplasm]

26. Hexadecanoate transport via facilitated irreversible diffusion (extracellular to periplasm)
   Hexadecanoate (n-C16:0) [extracellular space] → Hexadecanoate (n-C16:0) [periplasm]
   Genes: k141_44_12

27. Hexadecenoate transport via facilitated irreversible diffusion (extracellular to periplasm)
   Hexadecenoate (n-C16:1) [extracellular space] → Hexadecenoate (n-C16:1) [periplasm]
   Genes: k141_44_12

28. L Histidinylglycine transport via diffusion  extracellular to periplasm
   L histidinylglycine [extracellular space] ⇌ L histidinylglycine [periplasm]

29. L Histidinylhistidine transport via diffusion  extracellular to periplasm
   L histidinylhistidine [extracellular space] ⇌ L histidinylhistidine [periplasm]

30. Heptanoate transport via diffusion  extracellular to periplasm
   Heptanoate [extracellular space] → Heptanoate [periplasm]

31. Inosine transport via diffusion (extracellular to periplasm)
   Inosine [extracellular space] ⇌ Inosine [periplasm]

32. Leucylleucine transport via diffusion  extracellular to periplasm
   Leucylleucine [extracellular space] ⇌ Leucylleucine [periplasm]

33. Maltohexaose transport via diffusion (extracellular to periplasm) irreversible
   Maltohexaose [extracellular space] → Maltohexaose [periplasm]

34. MaltoseMaltotriose transport via diffusion (extracellular to periplasm) irreversible
   Maltose [extracellular space] → Maltose [periplasm]

35. M xylene  outer membrane porin transport
   M-Xylene [extracellular space] ⇌ M-Xylene [periplasm]

36. Nonanoate transport via diffusion  extracellular to periplasm
   Nonanoate [extracellular space] → Nonanoate [periplasm]

37. Octadecanoate transport via facilitated irreversible diffusion (extracellular to periplasm)
   Octadecanoate (n-C18:0) [extracellular space] → Octadecanoate (n-C18:0) [periplasm]
   Genes: k141_44_12

38. Octadecenoate (n-C18:1) transport via facilitated irreversible diffusion (extracellular to periplasm)
   Octadecenoate (n-C18:1) [extracellular space] → Octadecenoate (n-C18:1) [periplasm]
   Genes: k141_44_12

39. 1  Phenyldecanoic acid transport via diffusion  extracellular to periplasm
   10 Phenyldecanoic acid [extracellular space] → 10 Phenyldecanoic acid [periplasm]

40. 7 Phenylheptanoic acid transport via diffusion  extracellular to periplasm
   7 Phenylheptanoic acid [extracellular space] → 7 Phenylheptanoic acid [periplasm]

41. 6 Phenylhexanoic transport via diffusion  extracellular to periplasm
   6 Phenylhexanoic acid [extracellular space] → 6 Phenylhexanoic acid [periplasm]

42. 9 Phenylnonanoic acid transport via diffusion  extracellular to periplasm
   9 Phenylnonanoic acid [extracellular space] → 9 Phenylnonanoic acid [periplasm]

43. 8 Phenyloctanoic acid transport via diffusion  extracellular to periplasm
   8 Phenyloctanoic acid [extracellular space] → 8 Phenyloctanoic acid [periplasm]

44. 5 Phenylvaleric acid transport via diffusion  extracellular to periplasm
   5 phenylvaleric acid [extracellular space] → 5 phenylvaleric acid [periplasm]

45. Pentanoate transport via diffusion (extracellular to periplasm)
   Pentanoate [extracellular space] ⇌ Pentanoate [periplasm]

46. P xylene  outer membrane porin transport
   P-methyltoluene [extracellular space] ⇌ P-methyltoluene [periplasm]

47. R 3 Hydroxy acid transport diffusion C70  extracellular to periplasm
   3 hydroxyheptanoic acid [periplasm] ⇌ 3 hydroxyheptanoic acid [extracellular space]

48. R 3 Hydroxy acid transport diffusion C90  extracellular to periplasm
   3 hydroxynonanoic acid [periplasm] ⇌ 3 hydroxynonanoic acid [extracellular space]

49. R 3 Hydroxyphenyl acid transport diffusion C100  extracellularperiplasm
   3 Hydroxy 10 phenyldecanoic acid [periplasm] ⇌ 3 Hydroxy 10 phenyldecanoic acid [extracellular space]

50. R 3 Hydroxyphenyl acid transport diffusion C50  extracellularperiplasm
   3 Hydroxy 5 phenylpentanoic acic [periplasm] ⇌ 3 Hydroxy 5 phenylpentanoic acic [extracellular space]

51. R 3 Hydroxyphenyl acid transport diffusion C60  extracellularperiplasm
   3 Hydroxy 6 phenylhexanoic acid [periplasm] ⇌ 3 Hydroxy 6 phenylhexanoic acid [extracellular space]

52. R 3 Hydroxyphenyl acid transport diffusion C70  extracellularperiplasm
   3 Hydroxy 7 phenylheptanoic acid [periplasm] ⇌ 3 Hydroxy 7 phenylheptanoic acid [extracellular space]

53. R 3 Hydroxyphenyl acid transport diffusion C80  extracellularperiplasm
   3 Hydroxy 8 phenyloctanoic acid [periplasm] ⇌ 3 Hydroxy 8 phenyloctanoic acid [extracellular space]

54. R 3 Hydroxyphenyl acid transport diffusion C90  extracellularperiplasm
   3 Hydroxy 9 phenylnonanoic acid [periplasm] ⇌ 3 Hydroxy 9 phenylnonanoic acid [extracellular space]

55. R 3 Hydroxyacetylthio acid transport diffusion C60  extracellularperiplasm
   3 Hydroxy 6acetylthiohexanoic acid [periplasm] ⇌ 3 Hydroxy 6acetylthiohexanoic acid [extracellular space]

56. Salmochelin S4 Fe III transport via ton system extracellular
   H+ [periplasm] + Salmochelin-S4-Fe-III [extracellular space] → H+ [cytosol] + Salmochelin-S4-Fe-III [periplasm]
   Genes: (k141_30_34 and k141_30_35) or (k141_190_25 and k141_30_34 and k141_30_35) or (k141_30_34 and k141_30_35 and k141_50_11)

57. Siroheme ton dependend transport system  extracellular to periplasm
   H+ [periplasm] + Siroheme [extracellular space] → H+ [cytosol] + Siroheme [periplasm]
   Genes: k141_30_34 and k141_30_35 and k141_50_11

58. Trinitrotoluene transport via diffusion  extracellular to periplasm  irreversible
   2 4 6 Trinitrotoluene [extracellular space] → 2 4 6 Trinitrotoluene [periplasm]

59. Toluene  outer membrane porin transport
   Toluene [extracellular space] ⇌ Toluene [periplasm]

60. Tetradecanoate transport via facilitated irreversible diffusion (extracellular to periplasm)
   Tetradecanoate (n-C14:0) [extracellular space] → Tetradecanoate (n-C14:0) [periplasm]
   Genes: k141_44_12

61. Tetradecenoate transport via facilitated irreversible diffusion (extracellular to periplasm)
   Tetradecenoate (n-C14:1) [extracellular space] → Tetradecenoate (n-C14:1) [periplasm]
   Genes: k141_44_12

62. Tetracycline transport via TolC system
   H+ [periplasm] + Tetracycline [periplasm] → H+ [cytosol] + Tetracycline [extracellular space]
   Genes: (k141_156_2 and k141_156_3) or (k141_156_2 and k141_156_3 and k141_156_4) or (k141_94_68 and k141_94_69 and k141_94_70)

63. Novobiocin transport via diffusion (extracellular to periplasm)
   Novobiocin [extracellular space] ⇌ Novobiocin [periplasm]
   Genes: none (spontaneous)

64. Novobiocin transport via TolC system
   H+ [periplasm] + Novobiocin [periplasm] → H+ [cytosol] + Novobiocin [extracellular space]
   Genes: k141_156_2 and k141_156_3

65. Protoheme transport irreversible out via diffusion (periplasm to extracellular)
   Protoheme [periplasm] → Protoheme [extracellular space]

66. Heme ton dependend transport system  extracellular to periplasm
   H+ [periplasm] + Protoheme [extracellular space] → H+ [cytosol] + Protoheme [periplasm]
   Genes: k141_30_34 and k141_30_35 and k141_50_11